Carbon fixation pathways in prokaryotes - Sulfolobus acidocaldarius N8
KEGG pathway sacn00720
Organism: Sulfolobus acidocaldarius N8 (Prokaryotes > Archaea > Thermoproteota > Sulfolobus)
Derived from the reference map by orthology, which does not show that the pathway is active here.
Only part of this genome's gene assignments is listed here.
Class: Metabolism > Energy metabolism

[Hydroxypropionate-hydroxybutylate cycle (module M00375, complete in this genome)]
Step 1: Acetyl-CoA => Malonyl-CoA. ATP + Acetyl-CoA + HCO3- <=> ADP + Orthophosphate + Malonyl-CoA (R00742, EC 6.4.1.2). Catalysed by acetyl-CoA/propionyl-CoA carboxylase: SacN8_01265; acetyl-CoA/propionyl-CoA carboxylase: SacN8_01275.
Step 2: Malonyl-CoA => 3-Oxopropanoate. 3-Oxopropanoate + CoA + NADP+ <=> Malonyl-CoA + NADPH + H+ (R00740, EC 1.2.1.75). Catalysed by malonyl-CoA/succinyl-CoA reductase (NADPH): SacN8_10450, SacN8_11535.
Step 3: 3-Oxopropanoate => 3-Hydroxypropanoate. 3-Hydroxypropanoate + NADP+ <=> 3-Oxopropanoate + NADPH + H+ (R09289, EC 1.1.1.298). Catalysed by 3-hydroxypropionate dehydrogenase (NADP+): SacN8_07880.
Step 4: 3-Hydroxypropanoate => 3-Hydroxypropionyl-CoA. 3-Hydroxypropionyl-CoA + Diphosphate + AMP <=> 3-Hydroxypropanoate + CoA + ATP (R09286, EC 6.2.1.36). Catalysed by 3-hydroxypropionyl-coenzyme A synthetase: SacN8_05775.
Step 5: 3-Hydroxypropionyl-CoA => Propenoyl-CoA. 3-Hydroxypropionyl-CoA <=> Propenoyl-CoA + H2O (R03045, EC 4.2.1.116). Catalysed by 3-hydroxypropionyl-coenzyme A dehydratase: SacN8_07925.
Step 6: Propenoyl-CoA => Propanoyl-CoA. Propanoyl-CoA + NADP+ <=> Propenoyl-CoA + NADPH + H+ (R00919, EC 1.3.1.84). Catalysed by acryloyl-coenzyme A reductase: SacN8_04415, SacN8_05425.
Step 7: Propanoyl-CoA => (S)-Methylmalonyl-CoA. ATP + Propanoyl-CoA + HCO3- <=> ADP + Orthophosphate + (S)-Methylmalonyl-CoA (R01859, EC 6.4.1.3). Catalysed by acetyl-CoA/propionyl-CoA carboxylase: SacN8_01265; acetyl-CoA/propionyl-CoA carboxylase: SacN8_01275.
Step 8: (S)-Methylmalonyl-CoA => (R)-Methylmalonyl-CoA. (R)-Methylmalonyl-CoA <=> (S)-Methylmalonyl-CoA (R02765, EC 5.1.99.1). Catalysed by methylmalonyl-CoA/ethylmalonyl-CoA epimerase: SacN8_04475.
Step 9: (R)-Methylmalonyl-CoA <=> Succinyl-CoA (R00833, EC 5.4.99.2). Catalysed by methylmalonyl-CoA mutase, N-terminal domain: SacN8_04480; methylmalonyl-CoA mutase, C-terminal domain: SacN8_00295.
Step 10: Succinyl-CoA => Succinate semialdehyde. Succinyl-CoA + NADPH + H+ <=> Succinate semialdehyde + NADP+ + CoA (R09280, EC 1.2.1.76). Catalysed by malonyl-CoA/succinyl-CoA reductase (NADPH): SacN8_10450, SacN8_11535; succinyl-CoA reductase: SacN8_08450.
Step 11: Succinate semialdehyde => 4-Hydroxybutanoic acid. 4-Hydroxybutanoic acid + NADP+ <=> Succinate semialdehyde + H+ + NADPH (R09281, EC 1.1.1.-). Catalysed by succinate semialdehyde reductase (NADPH): SacN8_10440.
Step 12: 4-Hydroxybutanoic acid => 4-Hydroxybutyryl-CoA. 4-Hydroxybutanoic acid + ATP + CoA <=> 4-Hydroxybutyryl-CoA + AMP + Diphosphate (R09279, EC 6.2.1.40). Catalysed by 4-hydroxybutyrate---CoA ligase (AMP-forming): SacN8_05595; 4-hydroxybutyrate---CoA ligase (AMP-forming): SacN8_10445.
Step 13: 4-Hydroxybutyryl-CoA => Crotonoyl-CoA. 4-Hydroxybutyryl-CoA <=> Crotonoyl-CoA + H2O (R10782, EC 4.2.1.120). Catalysed by 4-hydroxybutyryl-CoA dehydratase / vinylacetyl-CoA-Delta-isomerase: SacN8_05365, SacN8_10430.
Step 14: Crotonoyl-CoA => (S)-3-Hydroxybutanoyl-CoA. (S)-3-Hydroxybutanoyl-CoA <=> Crotonoyl-CoA + H2O (R03026, EC 4.2.1.17). Catalysed by enoyl-CoA hydratase / 3-hydroxyacyl-CoA dehydrogenase: SacN8_05240, SacN8_05395, SacN8_05520, SacN8_10765, SacN8_10815.
Step 15: (S)-3-Hydroxybutanoyl-CoA => Acetoacetyl-CoA. (S)-3-Hydroxybutanoyl-CoA + NAD+ <=> Acetoacetyl-CoA + NADH + H+ (R01975, EC 1.1.1.35). Catalysed by enoyl-CoA hydratase / 3-hydroxyacyl-CoA dehydrogenase: SacN8_05240, SacN8_05395, SacN8_05520, SacN8_10765, SacN8_10815.
Step 16: Acetoacetyl-CoA => Acetyl-CoA. 2 Acetyl-CoA <=> CoA + Acetoacetyl-CoA (R00238, EC 2.3.1.16, 2.3.1.9). Catalysed by acetyl-CoA C-acetyltransferase: SacN8_04675, SacN8_05455, SacN8_06640, SacN8_08400, SacN8_10770, SacN8_10875, SacN8_10880, SacN8_11155.

[Dicarboxylate-hydroxybutyrate cycle (module M00374, partly present)]
Step 1: Acetyl-CoA => Pyruvate. 2 Reduced ferredoxin + Acetyl-CoA + CO2 + 2 H+ <=> 2 Oxidized ferredoxin + Pyruvate + CoA (R01196, EC 1.2.7.1, 1.2.7.11). Catalysed by pyruvate ferredoxin oxidoreductase alpha subunit: SacN8_10975; pyruvate ferredoxin oxidoreductase beta subunit: SacN8_10980; pyruvate ferredoxin oxidoreductase delta subunit: SacN8_05290, SacN8_10970; pyruvate ferredoxin oxidoreductase gamma subunit: SacN8_10965; 2-oxoglutarate/2-oxoacid ferredoxin oxidoreductase subunit alpha: SacN8_01005, SacN8_11255; 2-oxoglutarate/2-oxoacid ferredoxin oxidoreductase subunit beta: SacN8_01000, SacN8_11260.
Step 2: Pyruvate => Phosphoenolpyruvate. ATP + Pyruvate + H2O <=> AMP + Phosphoenolpyruvate + Orthophosphate (R00199, EC 2.7.9.2). Catalysed by pyruvate, water dikinase: SacN8_06900.
Step 3: Phosphoenolpyruvate => Oxaloacetate. Orthophosphate + Oxaloacetate <=> H2O + Phosphoenolpyruvate + CO2 (R00345, EC 4.1.1.31). Catalysed by phosphoenolpyruvate carboxylase: SacN8_00280.
Step 4: Oxaloacetate => (S)-Malate. (S)-Malate + NAD+ <=> Oxaloacetate + NADH + H+ (R00342, EC 1.1.1.37). Catalysed by malate dehydrogenase: SacN8_01200.
Step 5: (S)-Malate <=> Fumarate. (S)-Malate <=> Fumarate + H2O (R01082, EC 4.2.1.2). Catalysed by fumarate hydratase, class II: fumC (SacN8_00580).
Step 6: Fumarate <=> Succinate. Quinone + Succinate <=> Hydroquinone + Fumarate (R02164, EC 1.3.5.1). Catalysed by succinate dehydrogenase flavoprotein subunit: sdhA (SacN8_04765); succinate dehydrogenase iron-sulfur subunit: SacN8_04760.
Step 7: Succinate => Succinyl-CoA. ATP + Succinate + CoA <=> ADP + Orthophosphate + Succinyl-CoA (R00405, EC 6.2.1.5). Catalysed by succinyl-CoA synthetase alpha subunit: SacN8_06180; succinyl-CoA synthetase beta subunit: SacN8_06175.
Step 8: Succinyl-CoA => Succinate semialdehyde. Reaction R09280 (SacN8_10450, SacN8_11535, SacN8_08450), as in step 10 of module M00375.
Step 9: Succinate semialdehyde => 4-Hydroxybutanoic acid. Reaction R09281 (SacN8_10440), as in step 11 of module M00375.
Step 10: 4-Hydroxybutanoic acid => 4-Hydroxybutyryl-CoA. Reaction R09279 (SacN8_05595, SacN8_10445), as in step 12 of module M00375.
Step 11: 4-Hydroxybutyryl-CoA => Crotonoyl-CoA. Reaction R10782 (SacN8_05365, SacN8_10430), as in step 13 of module M00375.
Step 12: Crotonoyl-CoA => (S)-3-Hydroxybutanoyl-CoA. Reaction R03026 (SacN8_05240, SacN8_05395, SacN8_05520, SacN8_10765, SacN8_10815), as in step 14 of module M00375.
Step 13: (S)-3-Hydroxybutanoyl-CoA => Acetoacetyl-CoA. Reaction R01975 (SacN8_05240, SacN8_05395, SacN8_05520, SacN8_10765, SacN8_10815), as in step 15 of module M00375.
Step 14: Acetoacetyl-CoA => Acetyl-CoA. Reaction R00238 (SacN8_04675, SacN8_05455, SacN8_06640, SacN8_08400, SacN8_10770, SacN8_10875, SacN8_10880, SacN8_11155), as in step 16 of module M00375.

[Reductive citrate cycle (Arnon-Buchanan cycle) (module M00173, partly present)]
Step 1: Acetyl-CoA => Pyruvate. Reaction R01196 (SacN8_10975, SacN8_10980, SacN8_05290, SacN8_10970, SacN8_10965, SacN8_01005, SacN8_11255, SacN8_01000, SacN8_11260), as in step 1 of module M00374.
Step 2: Pyruvate => Phosphoenolpyruvate. Reaction R00199 (SacN8_06900), as in step 2 of module M00374.
Step 3: Phosphoenolpyruvate => Oxaloacetate. Reaction R00345 (SacN8_00280), as in step 3 of module M00374.
Step 4: Oxaloacetate => (S)-Malate. Reaction R00342 (SacN8_01200), as in step 4 of module M00374.
Step 5: (S)-Malate <=> Fumarate. Reaction R01082 (fumC), as in step 5 of module M00374.
Step 6: Fumarate <=> Succinate. Reaction R02164 (sdhA, SacN8_04760), as in step 6 of module M00374.
Step 7: Succinate => Succinyl-CoA. Reaction R00405 (SacN8_06180, SacN8_06175), as in step 7 of module M00374.
Step 8: Succinyl-CoA => 2-Oxoglutarate. 2 Reduced ferredoxin + Succinyl-CoA + CO2 + 2 H+ <=> 2 Oxidized ferredoxin + 2-Oxoglutarate + CoA (R01197, EC 1.2.7.11, 1.2.7.3). Catalysed by 2-oxoglutarate/2-oxoacid ferredoxin oxidoreductase subunit alpha: SacN8_01005, SacN8_11255; 2-oxoglutarate/2-oxoacid ferredoxin oxidoreductase subunit beta: SacN8_01000, SacN8_11260.
Step 9: 2-Oxoglutarate => Isocitrate. Isocitrate + NADP+ <=> 2-Oxoglutarate + CO2 + NADPH + H+ (R00267, EC 1.1.1.42). Catalysed by isocitrate dehydrogenase: SacN8_11560.
Step 10: Isocitrate => cis-Aconitate. Isocitrate <=> cis-Aconitate + H2O (R01900, EC 4.2.1.3). Catalysed by aconitate hydratase: SacN8_05920.
Step 11: cis-Aconitate => Citrate. Citrate <=> cis-Aconitate + H2O (R01325, EC 4.2.1.3). Catalysed by aconitate hydratase: SacN8_05920.
Step 12: Citrate => (3S)-Citryl-CoA. Reaction R01322.
Step 13: (3S)-Citryl-CoA => Oxaloacetate + Acetyl-CoA. Reaction R00354.

[Further reactions]
* Acetate => Acetyl-CoA. ATP + Acetate + CoA <=> AMP + Diphosphate + Acetyl-CoA (R00235, EC 6.2.1.1). Catalysed by acetyl-CoA synthetase: SacN8_00120, SacN8_01500, SacN8_10890, SacN8_11210.

[Modules complete in this genome]
* Hydroxypropionate-hydroxybutylate cycle (M00375)
